1712665.0 (lanl/friendlyNets): Nicotinate and nicotinamide metabolism
Organism: Agathobacter ruminis
16 reactions and 12 genes.
The model file names no subsystems; reactions are grouped by the subsystem or pathway that their identifiers have in BiGG, VMH, KEGG or MetaCyc, so a group may be only a fragment of its pathway.

1. NAD+ phosphohydrolase (rxn00076_c0), EC 3.6.1.22, 3.6.1.9
   H2O + NAD → AMP + 2 H+ + Nicotinamide ribonucleotide  (cytosol)
   Genes: WP_207653760.1

2. Nicotinamide ribonucleotide phosphohydrolase (rxn01670_c0), EC 3.1.3.5
   Nicotinamide ribonucleotide + H2O → N-Ribosylnicotinamide + Phosphate  (cytosol)
   Genes: WP_242970412.1

3. N-Ribosylnicotinamide:orthophosphate ribosyltransferase (rxn01646_c0), EC 2.4.2.1
   Phosphate + N-Ribosylnicotinamide ⇌ Nicotinamide + H+ + Ribose 1-phosphate  (cytosol)
   Genes: WP_099386629.1

4. Nicotinate D-ribonucleoside:orthophosphate ribosyltransferase (rxn01647_c0), EC 2.4.2.1
   Phosphate + Nicotinate D-ribonucleoside ⇌ H+ + Niacin + Ribose 1-phosphate  (cytosol)
   Genes: WP_099386629.1

5. nicotinic acid mononucleotide pyrophosphorylase (rxn08981_c0), EC 2.4.2.11, 6.3.4.21
   Niacin + H2O + ATP + PRPP → ADP + Phosphate + PPi + H+ + Nicotinate ribonucleotide  (cytosol)
   Genes: WP_099386934.1

6. Nicotinate D-ribonucleotide phosphohydrolase (rxn02400_c0), EC 3.1.3.5
   Nicotinate ribonucleotide + H2O → Nicotinate D-ribonucleoside + Phosphate  (cytosol)
   Genes: WP_242970412.1 or WP_099385669.1

7. Nicotinamide-D-ribonucleotide amidohydrolase (rxn01669_c0), EC 3.5.1.42
   H2O + Nicotinamide ribonucleotide ⇌ NH3 + Nicotinate ribonucleotide  (cytosol)
   Genes: WP_099386573.1

8. ATP:nicotinamide-nucleotide adenylyltransferase (rxn02155_c0), EC 2.7.7.1, 2.7.7.18
   ATP + Nicotinate ribonucleotide ⇌ Deamido-NAD + PPi  (cytosol)
   Genes: WP_099385807.1

9. deamido-NAD+:ammonia ligase (AMP-forming) (rxn00138_c0), EC 6.3.1.5, 6.3.5.1
   ATP + NH3 + Deamido-NAD → NAD + PPi + AMP + 2 H+  (cytosol)
   Genes: WP_099385533.1

10. Nicotinate D-ribonucleotide:diphosphate phosphoribosyltransferase (rxn01265_c0), EC 2.4.2.11
   PPi + Nicotinate ribonucleotide ⇌ PRPP + Niacin  (cytosol)
   Genes: WP_099386934.1

11. Nicotinate-nucleotide:pyrophosphate phosphoribosyltransferase (carboxylating) (rxn02402_c0), EC 2.4.2.19
   H+ + PRPP + Quinolinate → CO2 + PPi + Nicotinate ribonucleotide  (cytosol)
   Genes: WP_099386901.1

12. ATP:nicotinamide-nucleotide adenylyltransferase (rxn00105_c0), EC 2.7.7.1, 2.7.7.18
   ATP + Nicotinamide ribonucleotide → NAD + PPi  (cytosol)
   Genes: WP_099385807.1

13. ATP:NAD+ 2'-phosphotransferase (rxn00077_c0), EC 2.7.1.23
   ATP + NAD → NADP + ADP + H+  (cytosol)
   Genes: WP_031545799.1

14. L-aspartate:oxygen oxidoreductase (rxn00338_c0), EC 1.4.3.16
   O2 + L-Aspartate → H2O2 + H+ + Iminoaspartate  (cytosol)
   Genes: WP_099386900.1

15. glycerone phosphate:iminosuccinate alkyltransferase (cyclizing) (rxn02988_c0), EC 2.5.1.72
   Glycerone-phosphate + Iminoaspartate → Quinolinate + 2 H2O + Phosphate  (cytosol)
   Genes: WP_099386899.1

16. L-aspartate:NADP+ oxidoreductase (deaminating) (rxn05117_c0), EC 1.4.1.21
   NADP + L-Aspartate → NADPH + 2 H+ + Iminoaspartate  (cytosol)

Genes: WP_099386899.1, WP_242970412.1, WP_099385669.1, WP_099386573.1, WP_099386901.1, WP_099385807.1, WP_099386629.1, WP_099386934.1, WP_207653760.1, WP_031545799.1, WP_099386900.1, WP_099385533.1